16bestgem Ectocarpus sp6 SP: leukotriene biosynthesis
Organism: Ectocarpus
3 reactions and 4 genes.

1. (7E,9E,11Z,14Z)-(5S,6S)-5,6-Epoxyicosa-7,9,11,14-tetraenoate
   leukotriene A4 + H2O => leukotriene B4  (cytosol)
   Genes: (Ecto_sp6_S_contig75_16625_1) or (Ecto_sp6_S_contig39_11050_1)

2. leukotriene-C4 gamma-glutamyl transferase
   leukotriene C4 + a proteinogenic amino acid => an α-(γ-L-glutamyl)-L-amino acid + leukotriene D4  (cytosol)
   Genes: Ecto_sp6_S_contig125_2421_1

3. LTD4 dipeptidase
   leukotriene D4 + H2O => glycine + leukotriene E4  (cytosol)
   Genes: Ecto_sp6_S_contig53_13834_1